One subsystem of AGORA2 Bifidobacterium longum subsp longum 35B, a genome-scale metabolic model of Bifidobacterium longum subsp longum 35B, version 2.01: 17 reactions and 21 genes.

1. L-aspartate oxidase, EC 1.4.3.16
   L-aspartate + H2O + O2 → Hydrogen peroxide + Ammonium + Oxaloacetate  (cytosol)
   Genes: HMPREF1314_RS08515 or WP_007054450.1
   MetaNetX MNXR81763

2. L-aspartate oxidase, EC 1.4.3.16
   L-aspartate + Fumarate → H+ + Iminoaspartate + Succinate  (cytosol)

3. quinolinate synthase, EC 4.1.99.-
   Dihydroxyacetone phosphate + Iminoaspartate → 2 H2O + phosphate + quinolinate(2-)  (cytosol)
   Genes: 1161904.3.1069.peg
   MetaNetX MNXR84092

4. Nicotinate-Nucleotide Diphosphorylase (Carboxylating), EC 2.4.2.19
   2 H+ + 5-Phospho-alpha-D-ribose 1-diphosphate + quinolinate(2-) → CO2 + Nicotinate D-ribonucleotide + Diphosphate  (cytosol)
   Genes: 1161904.3.314.peg
   Rhea 12736; KEGG R03348; MetaNetX MNXR101980

5. Nicotinate-Nucleotide Adenylyltransferase, EC 2.7.7.1, 2.7.7.18
   ATP + H+ + Nicotinate D-ribonucleotide → Deamino-NAD+ + Diphosphate  (cytosol)
   Genes: 1161904.3.1343_4.peg
   Rhea 22863; KEGG R03005; MetaNetX MNXR101978

6. NAD synthase (nh3), EC 6.3.1.5, 6.3.5.1
   ATP + Deamino-NAD+ + Ammonium → AMP + H+ + NAD+ + Diphosphate  (cytosol)
   Genes: 1161904.3.679.peg or 1161904.3.680.peg
   Rhea 21191; KEGG R00189; MetaNetX MNXR101897

7. Nicotinate-nucleotide dimethylbenzimidazole phosphoribosyltransferase, EC 2.4.2.21
   5,6-Dimethylbenzimidazole + Nicotinate D-ribonucleotide → N1-(5-Phospho-alpha-D-ribosyl)-5,6-dimethylbenzimidazole + H+ + Nicotinate  (cytosol)
   MetaNetX MNXR3837

8. NAPRTase, EC 2.4.2.11
   H+ + Nicotinate + 5-Phospho-alpha-D-ribose 1-diphosphate → Nicotinate D-ribonucleotide + Diphosphate  (cytosol)
   Genes: HMPREF1314_RS00310 or WP_007055715.1
   MetaNetX MNXR101910

9. Nicotinate D-Ribonucleotide Phosphohydrolase, EC 3.1.3.-, 3.1.3.5
   H2O + Nicotinate D-ribonucleotide → Nicotinate D-ribonucleoside + phosphate  (cytosol)
   Genes: HMPREF1314_RS05175 or HMPREF1314_RS10020
   Rhea 30938; KEGG R03346; MetaNetX MNXR102027

10. L-aspartate oxidase, EC 1.4.3.16
   L-aspartate + O2 → Hydrogen peroxide + H+ + Iminoaspartate  (cytosol)
   Genes: 1161904.3.315.peg
   MetaNetX MNXR81767

11. NAD Kinase, EC 2.7.1.23
   ATP + NAD+ → ADP + H+ + NADP+  (cytosol)
   Genes: HMPREF1314_RS03645
   Rhea 18632; KEGG R00104; MetaNetX MNXR101882

12. NAD kinase (dTTP), EC 2.7.1.23
   dTTP + NAD+ → dTDP + H+ + NADP+  (cytosol)
   Genes: HMPREF1314_RS03645
   MetaNetX MNXR94325

13. nicotinamide-nucleotide adenylyltransferase, EC 2.7.7.1, 2.7.7.18
   ATP + H+ + NMN → NAD+ + Diphosphate  (cytosol)
   Genes: HMPREF1314_RS03705
   Rhea 21363; KEGG R00137; MetaNetX MNXR95841

14. NMN phosphatase, EC 3.1.3.2
   ADP + H+ + NMN → ATP + N-Ribosylnicotinamide  (cytosol)
   Genes: HMPREF1314_RS09145
   MetaNetX MNXR4644

15. nicotinamidase, EC 3.5.1.19
   H2O + Nicotinamide → Nicotinate + Ammonium  (cytosol)
   Genes: WP_007052116.1 or HMPREF1314_RS04285
   MetaNetX MNXR83458

16. NAD(P) transhydrogenase (B-specific), EC 1.6.1.1
   NAD+ + NADPH ⇌ NADH + NADP+  (cytosol)
   Genes: (HMPREF1314_RS04500 or HMPREF1314_RS04505) or (HMPREF1314_RS04510 or WP_007053365.1)
   MetaNetX MNXR3771

17. NAD(P) transhydrogenase, EC 1.6.1.1
   2 H+ [extracellular space] + NADH [cytosol] + NADP+ [cytosol] → 2 H+ [cytosol] + NAD+ [cytosol] + NADPH [cytosol]
   Genes: (WP_007053365.1 or HMPREF1314_RS04510) and (HMPREF1314_RS04500 or HMPREF1314_RS04505)
   MetaNetX MNXR5035

Subsystem: NAD metabolism